SRR9206123.asm1 (Gibbons-Lab/2021_microbiome_course_data): Propanoate metabolism
Organism: an organism or community that the file does not name
4 reactions and 2 genes.
The model file names no subsystems; reactions are grouped by the subsystem or pathway that their identifiers have in BiGG, VMH, KEGG or MetaCyc, so a group may be only a fragment of its pathway.

1. Acetyl-CoA synthase (propionate) (ACS2), EC 6.2.1.17
   ATP + CoA + Propionate (n-C3:0) => AMP + Propanoyl-CoA + Diphosphate  (cytosol)
   Genes: k141_2_173

2. PACPT_1
   CoA + Propionyladenylate <=> AMP + Propanoyl-CoA  (cytosol)
   Genes: k141_2_173

3. Propionyl-CoA carboxylase (PPCOAC), EC 6.4.1.3
   ATP + Bicarbonate + Propanoyl-CoA => ADP + H+ + (S)-Methylmalonyl-CoA + Phosphate  (cytosol)
   Genes: k141_42_104

4. APAT_1
   ATP + Propionate (n-C3:0) <=> Propionyladenylate + Diphosphate  (cytosol)
   Genes: k141_2_173

Genes: k141_2_173, k141_42_104